Palmitate Biosynthesis 2 (SMP0565979)

Organism: Escherichia coli S88
Category: Metabolite Pathway / Metabolic

Description
Palmitate is synthesized by stepwise condensation of C2 units to a growing acyl chain. Each elongation cycle results in the addition of two carbons to the acyl chain, and consists of four separate reactions. The pathway starts with acetyl-CoA interacting with hydrogen carbonate through an ATP driven acetyl-CoA carboxylase resulting in a phosphate, an ADP , a hydrogen ion and a malonyl-CoA. The latter compound interacts with a holo-[acp] through a malonyl-CoA-ACP transacylase resulting in a CoA and a malonyl-[acp]. This compound interacts with hydrogen ion, acetyl-CoA through a KASIII resulting in a CoA, carbon dioxide and an acetoacetyl-[acp]. The latter compound interacts with a hydrogen ion through a NADPH driven 3-oxoacyl-[acyl-carrier-protein] reductase resulting in an NADP and a (R) 3-Hydroxybutanoyl-[acp](1). This compound is then dehydrated by a 3-hydroxyacyl-[acyl-carrier-protein] dehydratase resulting in the release of water and a crotonyl-[acp](2). The crotonyl-[acp] interacts with a hydrogen ion through a NADH enoyl-[acyl-carrier-protein] reductase(NAD) resulting in NAD and a butyryl-[acp](3). The butyryl-[acp] interacts with a hydrogen ion, a malonyl-[acp] through a KASI resulting in a holo-[acp],carbon dioxide and a 3-oxo-hexanoyl-[acp](4). The 3-oxo-hexanoyl-[acp] interacts with a hydrogen ion through a NADPH driven 3-oxoacyl-[acyl-carrier-protein] reductase resulting in an NADP and a (R) 3-Hydroxyhexanoyl-[acp](1). This compound is then dehydrated by a 3-hydroxyacyl-[acyl-carrier-protein] dehydratase resulting in the release of water and a trans hex-2-enoyl-[acp](2). The trans hex-2-enoyl-[acp] interacts with a hydrogen ion through a NADH enoyl-[acyl-carrier-protein] reductase(NAD) resulting in NAD and a hexanoyl-[acp](3). The hexanoyl-[acp] interacts with a hydrogen ion, a malonyl-[acp] through a KASI resulting in a holo-[acp],carbon dioxide and a 3-oxo-octanoyl-[acp](4). The 3-oxo-octanoyl-[acp] interacts with a hydrogen ion through a NADPH driven 3-oxoacyl-[acyl-carrier-protein] reductase resulting in an NADP and a (R) 3-Hydroxyoctanoyl-[acp](1). This compound is then dehydrated by a 3-hydroxyacyl-[acyl-carrier-protein] dehydratase resulting in the release of water and a trans oct-2-enoyl-[acp](2). The trans oct-2-enoyl-[acp] interacts with a hydrogen ion through a NADH enoyl-[acyl-carrier-protein] reductase(NAD) resulting in NAD and a octanoyl-[acp](3). The octanoyl-[acp] interacts with a hydrogen ion, a malonyl-[acp] through a KASI resulting in a holo-[acp],carbon dioxide and a 3-oxo-decanoyl-[acp](4). The 3-oxo-decanoyl-[acp] interacts with a hydrogen ion through a NADPH driven 3-oxoacyl-[acyl-carrier-protein] reductase resulting in an NADP and a (R) 3-Hydroxydecanoyl-[acp](1). This compound is then dehydrated by a 3-hydroxyacyl-[acyl-carrier-protein] dehydratase resulting in the release of water and a trans-delta2-decenoyl-[acp](2). The a trans-delta2-decenoyl-[acp] interacts with a hydrogen ion through a NADH enoyl-[acyl-carrier-protein] reductase(NAD) resulting in NAD and a decanoyl-[acp](3). The decanoyl-[acp] interacts with a malonyl-[acp] through a KASI resulting in a holo-[acp],carbon dioxide and a 3-oxo-dodecanoyl-[acp](4). The 3-oxo-dodecanoyl-[acp ]interacts with a hydrogen ion through a NADPH driven 3-oxoacyl-[acyl-carrier-protein] reductase resulting in an NADP and a (R) 3-Hydroxydodecanoyl-[acp](1). This compound is then dehydrated by a 3-hydroxyacyl-[acyl-carrier-protein] dehydratase resulting in the release of water and a trans dodec-2-enoyl-[acp](2). The trans dodec-2-enoyl-[acp] interacts with a hydrogen ion through a NADH enoyl-[acyl-carrier-protein] reductase(NAD) resulting in NAD and a dodecanoyl-[acp](3). This compound can either react with water spontaneously resulting in a hydrogen ion, a holo-[acp] and a dodecanoic acid or it interacts with a hydrogen ion, a malonyl-[acp] through a KASI resulting in a holo-[acp],carbon dioxide and a 3-oxo-myristoyl-[acp](4). The 3-oxo-myristoyl-[acp] interacts with a hydrogen ion through a NADPH driven 3-oxoacyl-[acyl-carrier-protein] reductase resulting in an NADP and a (3R) 3-Hydroxymyristoyl-[acp](1). This compound is then dehydrated by a 3-hydroxyacyl-[acyl-carrier-protein] dehydratase resulting in the release of water and a trans tetradec-2-enoyl-[acp](2). This compound interacts with a hydrogen ion, through a NADH-driven KASI resulting in a NAD and a myristoyl-[acp]. Myristoyl-[acp] with a hydrogen ion, a malonyl-[acp] through a KASI resulting in a holo-[acp],carbon dioxide and a 3-oxo-palmitoyl-[acp](4). The 3-oxo-palmitoyl-[acp] interacts with a hydrogen ion through a NADPH driven 3-oxoacyl-[acyl-carrier-protein] reductase resulting in an NADP and a (3R) 3-Hydroxypalmitoyl-[acp](1). This compound is then dehydrated by a 3-hydroxyacyl-[acyl-carrier-protein] dehydratase resulting in the release of water and a trans hexadecenoyl-[acp](2). The trans hexadecenoyl-[acp] interacts with a hydrogen ion through a NADH enoyl-[acyl-carrier-protein] reductase(NAD) resulting in NAD and a palmitoyl-[acp](3). Palmitoyl then reacts with water spontaneously resulting in a hydrogen ion, a holo-[acp] and palmitic acid. No integral membrane protein required for long chain fatty acid uptake has been identified in E. coli. The transport of long chain fatty acids across the cytoplasmic membrane is dependent on fatty acyl-CoA synthetase. An energised membrane is necessary for fatty acid transport and it has been suggested that uncharged fatty acids flip across the inner membrane by diffusion.

References
PMID 1355089, PMID 9339543, PMID 9278503, PMID 3040739